Inorganic Ion Transport and Metabolism in an organism or community that the file does not name
Subsystem of bg11-EX_photon_e:127.48-control_30Context_Model (extrevaro/e-merlin), a genome-scale metabolic model of an organism or community that the file does not name. It holds 13 reactions and 48 genes.
The model file names no subsystems; reactions are grouped by the subsystem or pathway that their identifiers have in BiGG, VMH, KEGG or MetaCyc, so a group may be only a fragment of its pathway.

1. O2 transport via diffusion (periplasm)
   O2 [periplasm] <=> O2 [cytosol]

2. Potassium transport in via proton symport (periplasm)
   H+ [periplasm] + Potassium [periplasm] => H+ [cytosol] + Potassium [cytosol]
   Genes: SGL_RS09315 and SGL_RS13035 and SGL_RS16795

3. Sulfate transport via ABC system (periplasm), EC 3.6.3.25
   H2O [cytosol] + ATP C10H12N5O13P3 [cytosol] + Sulfate [periplasm] => ADP C10H12N5O10P2 [cytosol] + H+ [cytosol] + Phosphate [cytosol] + Sulfate [cytosol]
   Genes: SGL_RS17140 and SGL_RS17150 and SGL_RS17155 and SGL_RS17160

4. Calcium (Ca+2) transport out via proton antiport (periplasm)
   H+ [periplasm] + Calcium [cytosol] => H+ [cytosol] + Calcium [periplasm]
   Genes: SGL_RS10015

5. Molybdate transport via ABC system (periplasm), EC 3.6.3.29
   H2O [cytosol] + ATP C10H12N5O13P3 [cytosol] + Molybdate [periplasm] => ADP C10H12N5O10P2 [cytosol] + H+ [cytosol] + Phosphate [cytosol] + Molybdate [cytosol]
   Genes: SGL_RS16430 and SGL_RS16435

6. Iron (II) transport via ABC system (periplasm)
   H2O [cytosol] + ATP C10H12N5O13P3 [cytosol] + Fe2+ [periplasm] => ADP C10H12N5O10P2 [cytosol] + H+ [cytosol] + Phosphate [cytosol] + Fe2+ [cytosol]
   Genes: SGL_RS05125

7. Iron (III) transport via ABC system (periplasm to cytoplasm), EC 3.6.3.30
   H2O [cytosol] + ATP C10H12N5O13P3 [cytosol] + Iron (Fe3+) [periplasm] => ADP C10H12N5O10P2 [cytosol] + H+ [cytosol] + Phosphate [cytosol] + Iron (Fe3+) [cytosol]
   Genes: (SGL_RS03245 and SGL_RS10355 and SGL_RS12585 and SGL_RS15495) or (SGL_RS09035 and SGL_RS09040 and SGL_RS09045 and SGL_RS10355)

8. Sodium transport out via proton antiport (cytoplasm to periplasm)
   H+ [periplasm] + Sodium [cytosol] <=> H+ [cytosol] + Sodium [periplasm]
   Genes: SGL_RS04015 or SGL_RS08850 or SGL_RS11825 or SGL_RS14155 or SGL_RS14400 or SGL_RS14920

9. Magnesium (Mg+2) ABC transporter (ubtake, periplasm), EC 3.6.3.2
   H2O [cytosol] + ATP C10H12N5O13P3 [cytosol] + Magnesium [periplasm] => ADP C10H12N5O10P2 [cytosol] + H+ [cytosol] + Phosphate [cytosol] + Magnesium [cytosol]
   Genes: SGL_RS06105 and SGL_RS13435

10. Cobalt II transport via ABC system periplasm I
   H2O [cytosol] + ATP C10H12N5O13P3 [cytosol] + Co2+ [periplasm] => ADP C10H12N5O10P2 [cytosol] + H+ [cytosol] + Phosphate [cytosol] + Co2+ [cytosol]
   Genes: SGL_RS08060 and SGL_RS10365 and SGL_RS13290 and SGL_RS14425 and SGL_RS14430 and SGL_RS14435

11. Phosphate transport via ABC system (uptake, periplasm), EC 3.6.3.27
   H2O [cytosol] + ATP C10H12N5O13P3 [cytosol] + Phosphate [periplasm] => ADP C10H12N5O10P2 [cytosol] + H+ [cytosol] + 2 Phosphate [cytosol]
   Genes: (SGL_RS08390 and SGL_RS08395 and SGL_RS08400 and SGL_RS08405) or (SGL_RS14180 and SGL_RS14185 and SGL_RS14190 and SGL_RS14195 and SGL_RS14200 and SGL_RS14205 and SGL_RS15060)

12. Zinc (Zn+2) ABC transporter, efflux (periplasm), EC 3.6.3.5
   H2O [cytosol] + ATP C10H12N5O13P3 [cytosol] + Zinc [cytosol] => ADP C10H12N5O10P2 [cytosol] + H+ [cytosol] + Phosphate [cytosol] + Zinc [periplasm]
   Genes: SGL_RS16085 or SGL_RS16100

13. Zinc (Zn+2) transport via ABC system (periplasm), EC 3.6.3.5
   H2O [cytosol] + ATP C10H12N5O13P3 [cytosol] + Zinc [periplasm] => ADP C10H12N5O10P2 [cytosol] + H+ [cytosol] + Phosphate [cytosol] + Zinc [cytosol]
   Genes: SGL_RS04620 and SGL_RS04625 and SGL_RS04630

Genes: SGL_RS09315, SGL_RS13035, SGL_RS16795, SGL_RS17140, SGL_RS17150, SGL_RS17155, SGL_RS17160, SGL_RS16085, SGL_RS16100, SGL_RS10015, SGL_RS16430, SGL_RS16435, SGL_RS05125, SGL_RS03245, SGL_RS10355, SGL_RS12585, SGL_RS15495, SGL_RS09035, SGL_RS09040, SGL_RS09045, SGL_RS04015, SGL_RS08850, SGL_RS11825, SGL_RS14155, SGL_RS14400, SGL_RS14920, SGL_RS06105, SGL_RS13435, SGL_RS04620, SGL_RS04625, SGL_RS04630, SGL_RS08060, SGL_RS10365, SGL_RS13290, SGL_RS14425, SGL_RS14430, SGL_RS14435, SGL_RS08390, SGL_RS08395, SGL_RS08400, SGL_RS08405, SGL_RS14180, SGL_RS14185, SGL_RS14190, SGL_RS14195, SGL_RS14200, SGL_RS14205, SGL_RS15060